One subsystem of AGORA2 Escherichia coli KTE48, a genome-scale metabolic model of Escherichia coli KTE48, version 2.01: 33 reactions and 40 genes.

- 3-hydroxycinnamic acid + H+ + NADH + O2 → 2,3-dihydroxicinnamic acid + H2O + NAD+ in the cytosol. 3-hydroxycinnamate hydroxylase (EC 1.14.13.-), encoded by A1S5_RS17410.
- 2,3-dihydroxicinnamic acid + O2 → H+ + 2-hydroxy-6-ketononatrienedioate in the cytosol. 2,3-dihydroxycinnamate 1,2-dioxygenase (EC 1.13.11.16), encoded by A1S5_RS17405.
- H2O + 2-hydroxy-6-ketononatrienedioate → Fumarate + H+ + 2-Oxopent-4-enoate in the cytosol. 2-hydroxy-6-ketononotrienedioate hydrolase (EC 3.7.1.14), encoded by A1S5_RS17400.
- H2O + 2-Oxopent-4-enoate → 4-Hydroxy-2-oxopentanoate in the cytosol. 2-oxopent-4-enoate hydratase (EC 4.2.1.80), encoded by WP_000160705.1 or A1S5_RS17395.
- 4-Hydroxy-2-oxopentanoate → Acetaldehyde + Pyruvate in the cytosol. 4-hydroxy-2-oxopentanoate aldolase (EC 4.1.3.39), encoded by (A1S5_RS17385 or WP_001013499.1) or (WP_001013499.1 or A1S5_RS17385).
- 3-(3-hydroxy-phenyl)propionate + H+ + NADH + O2 → 3-(2,3-Dihydroxyphenyl)propanoate + H2O + NAD+ in the cytosol. 3-(3-hydroxy-phenyl)propionate hydroxylase (EC 1.14.13.-), encoded by A1S5_RS17410.
- 3-(2,3-Dihydroxyphenyl)propanoate + O2 → H+ + 2-Hydroxy-6-oxonona-2,4-diene-1,9-dioate in the cytosol. 2,3-dihydroxypheylpropionate 1,2-dioxygenase (EC 1.13.11.16), encoded by A1S5_RS17405.
- H2O + 2-Hydroxy-6-oxonona-2,4-diene-1,9-dioate → H+ + 2-Oxopent-4-enoate + Succinate in the cytosol. 2-hydroxy-6-ketonona-2,4-dienedioic acid hydrolase (EC 3.7.1.-), encoded by A1S5_RS17400.
- trans-Cinnamate + H+ + NADH + O2 → cis-3-(3-carboxyethenyl)-3,5-cyclohexadiene-1,2-diol + NAD+ in the cytosol. Cinnamate dioxygenase (EC 1.14.12.19, 1.14.12.-), encoded by A1S5_RS06295 or A1S5_RS06290.
- cis-3-(3-carboxyethenyl)-3,5-cyclohexadiene-1,2-diol + NAD+ → 2,3-dihydroxicinnamic acid + H+ + NADH in the cytosol. 2,3-dihydroxycinnamate dehydrogenase (EC 1.3.1.87), encoded by A1S5_RS06280.
- D-Erythrose 4-phosphate + H2O + Phosphoenolpyruvate → 2-Dehydro-3-deoxy-D-arabino-heptonate 7-phosphate + phosphate in the cytosol. 3-deoxy-D-arabino-heptulosonate 7-phosphate synthetase (EC 4.1.2.15), encoded by (A1S5_RS15290 or A1S5_RS10510 or A1S5_RS06005) and unknown genes.
- 2-Dehydro-3-deoxy-D-arabino-heptonate 7-phosphate → 3-Dehydroquinate + phosphate in the cytosol. 3-dehydroquinate synthase (EC 4.2.3.4), encoded by A1S5_RS02085 or WP_000439846.1.
- 3-Dehydroquinate → 3-Dehydroshikimate + H2O in the cytosol. 3-dehydroquinate dehydratase, irreversible (EC 4.2.1.10), encoded by A1S5_RS10565.
- 3-Dehydroshikimate + H+ + NADPH ⇌ NADP+ + Shikimate in the cytosol. shikimate dehydrogenase (EC 1.1.1.25), encoded by A1S5_RS02555 or A1S5_RS10570 or WP_000727834.1 or WP_000451211.1 or WP_000383460.1.
- NAD+ + Shikimate ⇌ 3-Dehydroshikimate + H+ + NADH in the cytosol. shikimate:NAD+ 3-oxidoreductase, encoded by WP_000383460.1.
- ATP + Shikimate → ADP + H+ + Shikimate 5-phosphate in the cytosol. shikimate kinase (EC 2.7.1.71), encoded by 1182655.3.4463_1.peg.
- Phosphoenolpyruvate + Shikimate 5-phosphate ⇌ 5-O-(1-Carboxyvinyl)-3-phosphoshikimate + phosphate in the cytosol. 3-phosphoshikimate 1-carboxyvinyltransferase (EC 2.5.1.19), encoded by 1182655.3.1824_6.peg.
- 5-O-(1-Carboxyvinyl)-3-phosphoshikimate → chorismate + phosphate in the cytosol. chorismate synthase (EC 4.2.3.5), encoded by 1182655.3.3363_9.peg.
- chorismate → Prephenate in the cytosol. chorismate mutase (EC 5.4.99.5), encoded by 1182655.3.1333_10.peg or 1182655.3.3610_10_13.peg or 1182655.3.3611_10_23.peg.
- L-Arogenate + 2-Oxoglutarate ⇌ L-glutamate + Prephenate in the cytosol. L-arogenate aminotransferase, encoded by WP_001297164.1 or A1S5_RS03525.
- 2-Oxoglutarate + L-phenylalanine ⇌ L-glutamate + keto-phenylpyruvate in the cytosol. Phenylalanine Transaminase (EC 2.6.1.1, 2.6.1.42, 2.6.1.5, 2.6.1.57, 2.6.1.58, 2.6.1.9), encoded by 1182655.3.1846_21.peg or 1182655.3.3065_20.peg or 1182655.3.505_16.peg or 1182655.3.784_21.peg.
- L-Arogenate + Oxaloacetate ⇌ L-aspartate + Prephenate in the cytosol. L-arogenate:2-oxoglutarate aminotransferase (EC 2.6.1.57), encoded by 1182655.3.1846_21.peg or 1182655.3.3065_20.peg or 1182655.3.505_16.peg or 1182655.3.784_21.peg.
- H+ + Prephenate → CO2 + H2O + keto-phenylpyruvate in the cytosol. prephenate dehydratase (EC 4.2.1.51), encoded by 1182655.3.3610_10_13.peg.
- NADP+ + Quinate ⇌ 3-Dehydroquinate + H+ + NADPH in the cytosol. L-quinate:NADP+ 3-oxidoreductase, encoded by WP_000383460.1.
- NAD+ + Quinate ⇌ 3-Dehydroquinate + H+ + NADH in the cytosol. Quinate:NAD+ 5-oxidoreductase, encoded by WP_000383460.1.
- H+ + Melilotate + NADH + O2 → 3-(2,3-Dihydroxyphenyl)propanoate + H2O + NAD+ in the cytosol. Melilotate 3-monooxygenase (EC 1.14.13.4), encoded by A1S5_RS17410.
- H+ + L-phenylalanine → CO2 + 2-phenylethanamine in the cytosol. L-Phenylalanine Carboxy-Lyase (EC 4.1.1.28, 4.1.1.53), encoded by A1S5_RS21275 or WP_001005579.1.
- H+ + NADH + O2 + Phenylpropanoate → cis-3-(3-carboxyethyl)-3,5-cyclohexadiene-1,2-diol + NAD+ in the cytosol. Phenylpropanoate Dioxygenase (EC 1.14.12.19), encoded by A1S5_RS06295 or A1S5_RS06290 or (A1S5_RS06275 and A1S5_RS06285).
- cis-3-(3-carboxyethyl)-3,5-cyclohexadiene-1,2-diol + NAD+ → 3-(2,3-Dihydroxyphenyl)propanoate + H+ + NADH in the cytosol. 2,3-dihydroxyphenylpropionate dehydrogenase (EC 1.3.1.87), encoded by A1S5_RS06280.
- H2O + NAD+ + phenylacetaldehyde → 2 H+ + NADH + phenylacetate in the cytosol. Phenylacetaldehyde:NAD+ Oxidoreductase Phenylalanine Metabolism Styrene Degradation (EC 1.2.1.5), encoded by A1S5_RS11955 or WP_000138619.1.
- ATP + CoA + phenylacetate → AMP + phenylacetyl-CoA(4-) + Diphosphate in the cytosol. Phenylacetate Coenzyme A Ligase (EC 6.2.1.30), encoded by A1S5_RS11890.
- H2O + O2 + phenylacetyl-CoA(4-) → cis-dihydrodiol derivative of phenylacetyl-CoA in the cytosol. predicted multicomponent oxygenase/reductase subunit for phenylacetic acid degradation (EC 1.14.13.149), no gene assigned.
- CoA + cis-dihydrodiol derivative of phenylacetyl-CoA + H2O → Acetyl-CoA + 3-hydroxyadipyl-CoA in the cytosol. Beta-ketoadipyl-CoA thiolase (EC 2.3.1.16), no gene assigned.

Subsystem: Phenylalanine metabolism